A KEGG organism pathway
Organism: Lacticaseibacillus paracasei LOCK919 (Prokaryotes > Bacteria > Bacilli > Lacticaseibacillus)
Projected from a reference pathway through KEGG orthologs, so not all of it need apply to this organism.

[Reaction sequence 1]
1. alpha-D-Glucose => alpha-D-Glucose 6-phosphate. ATP + alpha-D-Glucose <=> ADP + alpha-D-Glucose 6-phosphate (R01786, EC 2.7.1.2). Catalysed by glucokinase: LOCK919_1830.
2. alpha-D-Glucose 6-phosphate <=> D-Fructose 6-phosphate (R13199, EC 5.3.1.9). Catalysed by glucose-6-phosphate isomerase: LOCK919_1285.
3. D-Fructose 6-phosphate => D-Fructose 1,6-bisphosphate. ATP + D-Fructose 6-phosphate <=> ADP + D-Fructose 1,6-bisphosphate (R00756, EC 2.7.1.11). Catalysed by 6-phosphofructokinase 1: LOCK919_1538.
4. D-Fructose 1,6-bisphosphate <=> Glycerone phosphate + D-Glyceraldehyde 3-phosphate (R01068, EC 4.1.2.13). Catalysed by fructose-bisphosphate aldolase, class II: LOCK919_0183, LOCK919_0370, LOCK919_0410, LOCK919_0411, LOCK919_0526.
5. Glycerone phosphate <=> D-Glyceraldehyde 3-phosphate. D-Glyceraldehyde 3-phosphate <=> Glycerone phosphate (R01015, EC 5.3.1.1). Catalysed by triosephosphate isomerase (TIM): LOCK919_1115, LOCK919_2948.
6. D-Glyceraldehyde 3-phosphate <=> 3-Phospho-D-glyceroyl phosphate. D-Glyceraldehyde 3-phosphate + Orthophosphate + NAD+ <=> 3-Phospho-D-glyceroyl phosphate + NADH + H+ (R01061, EC 1.2.1.12). Catalysed by glyceraldehyde 3-phosphate dehydrogenase (phosphorylating): LOCK919_1113.
7. 3-Phospho-D-glyceroyl phosphate <=> 3-Phospho-D-glycerate. ATP + 3-Phospho-D-glycerate <=> ADP + 3-Phospho-D-glyceroyl phosphate (R01512, EC 2.7.2.3). Catalysed by phosphoglycerate kinase: LOCK919_1114.
8. 3-Phospho-D-glycerate <=> 2-Phospho-D-glycerate. 2-Phospho-D-glycerate <=> 3-Phospho-D-glycerate (R01518, EC 5.4.2.11). Catalysed by 2,3-bisphosphoglycerate-dependent phosphoglycerate mutase: LOCK919_1872, LOCK919_2312, LOCK919_2574.
9. 2-Phospho-D-glycerate <=> Phosphoenolpyruvate. 2-Phospho-D-glycerate <=> Phosphoenolpyruvate + H2O (R00658, EC 4.2.1.11). Catalysed by enolase 1/2/3: LOCK919_1116, LOCK919_2668.
10. Phosphoenolpyruvate => Pyruvate. ATP + Pyruvate <=> ADP + Phosphoenolpyruvate (R00200, EC 2.7.1.40). Catalysed by pyruvate kinase: LOCK919_1539.

[Reaction sequence 2]
1. beta-D-Glucose 6-phosphate => D-Glucono-1,5-lactone 6-phosphate. beta-D-Glucose 6-phosphate + NADP+ <=> D-Glucono-1,5-lactone 6-phosphate + NADPH + H+ (R02736, EC 1.1.1.363, 1.1.1.49). Catalysed by glucose-6-phosphate 1-dehydrogenase: LOCK919_0879. Alternatively: beta-D-Glucose 6-phosphate + NAD+ <=> D-Glucono-1,5-lactone 6-phosphate + NADH + H+ (R10907, EC 1.1.1.363). Catalysed by glucose-6-phosphate 1-dehydrogenase: LOCK919_0879.
2. D-Glucono-1,5-lactone 6-phosphate => 6-Phospho-D-gluconate. D-Glucono-1,5-lactone 6-phosphate + H2O <=> 6-Phospho-D-gluconate (R02035, EC 3.1.1.31). Catalysed by 6-phosphogluconolactonase: LOCK919_1052.
3. 6-Phospho-D-gluconate => D-Ribulose 5-phosphate. 6-Phospho-D-gluconate + NADP+ <=> D-Ribulose 5-phosphate + CO2 + NADPH + H+ (R01528, EC 1.1.1.44). Catalysed by 6-phosphogluconate dehydrogenase: LOCK919_0255, LOCK919_1852, LOCK919_2997. Alternatively: 6-Phospho-D-gluconate + NAD+ <=> D-Ribulose 5-phosphate + CO2 + NADH + H+ (R10221, EC 1.1.1.343). Catalysed by 6-phosphogluconate dehydrogenase: LOCK919_0255, LOCK919_1852, LOCK919_2997.

[Reaction sequence 3]
1. D-Ribulose 5-phosphate + Formaldehyde <=> D-arabino-Hex-3-ulose 6-phosphate (R05338, EC 4.1.2.43). Catalysed by 3-hexulose-6-phosphate synthase: LOCK919_0475.
2. D-arabino-Hex-3-ulose 6-phosphate <=> D-Fructose 6-phosphate (R05339, EC 5.3.1.27). Catalysed by 6-phospho-3-hexuloisomerase: LOCK919_0476.
3. D-Fructose 6-phosphate => D-Fructose 1,6-bisphosphate. Reaction R00756 (LOCK919_1538), as in step 3 of reaction sequence 1.
4. D-Fructose 1,6-bisphosphate <=> D-Glyceraldehyde 3-phosphate. Reaction R01068 (LOCK919_0183, LOCK919_0370, LOCK919_0410, LOCK919_0411, LOCK919_0526), as in step 4 of reaction sequence 1.

[Reaction sequence 4]
1. L-Serine => O-Acetyl-L-serine. L-Serine + Acetyl-CoA <=> O-Acetyl-L-serine + CoA (R00586, EC 2.3.1.30). Catalysed by serine O-acetyltransferase: LOCK919_0569.
2. O-Acetyl-L-serine + Hydrogen sulfide => L-Cysteine. O-Acetyl-L-serine + Hydrogen sulfide <=> L-Cysteine + Acetate (R00897, EC 2.5.1.47). Catalysed by cysteine synthase: LOCK919_0570.

[Reaction sequence 5]
1. Acetyl-CoA <=> Acetyl phosphate. Acetyl-CoA + Orthophosphate <=> CoA + Acetyl phosphate (R00230, EC 2.3.1.8). Catalysed by phosphate acetyltransferase: LOCK919_1148.
2. Acetyl phosphate <=> Acetate. ATP + Acetate <=> ADP + Acetyl phosphate (R00315, EC 2.7.2.1). Catalysed by acetate kinase: LOCK919_0180, LOCK919_2345.

[Reaction sequence 6 (genes listed for only part of it)]
1. beta-D-Glucose 6-phosphate => D-Glucono-1,5-lactone 6-phosphate. Reaction R02736 (LOCK919_0879), as in step 1 of reaction sequence 2. Alternatively: Reaction R10907 (LOCK919_0879), as in step 1 of reaction sequence 2.
2. D-Glucono-1,5-lactone 6-phosphate => 6-Phospho-D-gluconate. Reaction R02035 (LOCK919_1052), as in step 2 of reaction sequence 2.
3. 6-Phospho-D-gluconate => D-Ribulose 5-phosphate. Reaction R01528 (LOCK919_0255, LOCK919_1852, LOCK919_2997), as in step 3 of reaction sequence 2. Alternatively: Reaction R10221 (LOCK919_0255, LOCK919_1852, LOCK919_2997), as in step 3 of reaction sequence 2.
4. D-Ribulose 5-phosphate <=> D-Xylulose 5-phosphate (R01529, EC 5.1.3.1). Catalysed by ribulose-phosphate 3-epimerase: LOCK919_1791.
5. From the product of step 3: D-Ribulose 5-phosphate <=> D-Ribose 5-phosphate. D-Ribose 5-phosphate <=> D-Ribulose 5-phosphate (R01056, EC 5.3.1.6). Catalysed by ribose 5-phosphate isomerase A: LOCK919_2551, LOCK919_2926.
6. D-Ribose 5-phosphate + D-Xylulose 5-phosphate <=> Sedoheptulose 7-phosphate + D-Glyceraldehyde 3-phosphate. Reaction R01641. No gene is listed for this step.
7. Sedoheptulose 7-phosphate + D-Glyceraldehyde 3-phosphate <=> D-Erythrose 4-phosphate + D-Fructose 6-phosphate (R08575, EC 2.2.1.2). Catalysed by transaldolase: LOCK919_0430.
8. D-Erythrose 4-phosphate + D-Xylulose 5-phosphate <=> D-Fructose 6-phosphate + D-Glyceraldehyde 3-phosphate. Reaction R01067. No gene is listed for this step.
9. D-Fructose 6-phosphate <=> alpha-D-Glucose 6-phosphate. Reaction R13199 (LOCK919_1285), as in step 2 of reaction sequence 1.
10. alpha-D-Glucose 6-phosphate <=> beta-D-Glucose 6-phosphate (R02739, EC 5.3.1.9). Catalysed by glucose-6-phosphate isomerase: LOCK919_1285.

[Reaction sequence 7 (genes listed for only part of it)]
1. D-Gluconic acid => 2-Dehydro-3-deoxy-D-gluconate. Reaction R01538. No gene is listed for this step.
2. 2-Dehydro-3-deoxy-D-gluconate => 2-Dehydro-3-deoxy-6-phospho-D-gluconate. ATP + 2-Dehydro-3-deoxy-D-gluconate <=> ADP + 2-Dehydro-3-deoxy-6-phospho-D-gluconate (R01541, EC 2.7.1.45). Catalysed by 2-dehydro-3-deoxygluconokinase: LOCK919_2924.
3. 2-Dehydro-3-deoxy-6-phospho-D-gluconate <=> D-Glyceraldehyde 3-phosphate + Pyruvate (R05605, EC 4.1.2.14). Catalysed by 2-dehydro-3-deoxyphosphogluconate aldolase / (4S)-4-hydroxy-2-oxoglutarate aldolase: LOCK919_0055, LOCK919_0413, LOCK919_0437, LOCK919_2888, LOCK919_2923, LOCK919_2965.
4. D-Glyceraldehyde 3-phosphate <=> 3-Phospho-D-glyceroyl phosphate. Reaction R01061 (LOCK919_1113), as in step 6 of reaction sequence 1.
5. 3-Phospho-D-glyceroyl phosphate <=> 3-Phospho-D-glycerate. Reaction R01512 (LOCK919_1114), as in step 7 of reaction sequence 1.

[Further reactions]
- Acetyl-CoA => Malonyl-CoA. ATP + Acetyl-CoA + HCO3- <=> ADP + Orthophosphate + Malonyl-CoA (R00742, EC 6.4.1.2). Catalysed by acetyl-CoA carboxylase, biotin carboxylase subunit: LOCK919_2286; acetyl-CoA carboxylase carboxyl transferase subunit alpha: LOCK919_2284; acetyl-CoA carboxylase carboxyl transferase subunit beta: LOCK919_2285; acetyl-CoA carboxylase biotin carboxyl carrier protein: LOCK919_2288.
- Fumarate <=> (S)-Malate. (S)-Malate <=> Fumarate + H2O (R01082, EC 4.2.1.2). Catalysed by fumarate hydratase, class II: LOCK919_2634.
- Acetoacetyl-CoA <=> Acetyl-CoA. 2 Acetyl-CoA <=> CoA + Acetoacetyl-CoA (R00238, EC 2.3.1.9). Catalysed by acetyl-CoA C-acetyltransferase: LOCK919_1959.
- D-Erythrose 4-phosphate + Glycerone phosphate => Sedoheptulose 1,7-bisphosphate. Sedoheptulose 1,7-bisphosphate <=> Glycerone phosphate + D-Erythrose 4-phosphate (R01829, EC 4.1.2.13). Catalysed by fructose-bisphosphate aldolase, class II: LOCK919_0183, LOCK919_0370, LOCK919_0410, LOCK919_0411, LOCK919_0526.
- Pyruvate => Phosphoenolpyruvate. ATP + Pyruvate + Orthophosphate <=> AMP + Phosphoenolpyruvate + Diphosphate (R00206, EC 2.7.9.1). Catalysed by pyruvate, orthophosphate dikinase: LOCK919_2571.
- Pyruvate => Oxaloacetate. ATP + Pyruvate + HCO3- <=> ADP + Orthophosphate + Oxaloacetate (R00344, EC 6.4.1.1). Catalysed by pyruvate carboxylase: LOCK919_1498.
- Glycine => L-Serine. 5,10-Methylenetetrahydrofolate + Glycine + H2O <=> Tetrahydrofolate + L-Serine (R00945, EC 2.1.2.1). Catalysed by glycine hydroxymethyltransferase: LOCK919_1337.
- Glycine => Ammonia. Glycine + Tetrahydrofolate + NAD+ <=> 5,10-Methylenetetrahydrofolate + Ammonia + CO2 + NADH + H+ (R01221, EC 1.4.1.27). Catalysed by dihydrolipoyl dehydrogenase: LOCK919_1492, LOCK919_1621.
- (S)-Malate <=> Pyruvate. (S)-Malate + NAD+ <=> Pyruvate + CO2 + NADH + H+ (R00214, EC 1.1.1.38). Catalysed by malate dehydrogenase (oxaloacetate-decarboxylating): LOCK919_3125.
- Formate + Tetrahydrofolate => 10-Formyltetrahydrofolate. Tetrahydrofolate + Formate + ATP <=> ADP + Orthophosphate + 10-Formyltetrahydrofolate (R00943, EC 6.3.4.3). Catalysed by formate--tetrahydrofolate ligase: LOCK919_1635.
- 10-Formyltetrahydrofolate => 5,10-Methenyltetrahydrofolate. 5,10-Methenyltetrahydrofolate + H2O <=> 10-Formyltetrahydrofolate + H+ (R01655, EC 3.5.4.9). Catalysed by methylenetetrahydrofolate dehydrogenase (NADP+) / methenyltetrahydrofolate cyclohydrolase: LOCK919_1810.
- 5,10-Methenyltetrahydrofolate => 5,10-Methylenetetrahydrofolate. 5,10-Methylenetetrahydrofolate + NADP+ <=> 5,10-Methenyltetrahydrofolate + NADPH (R01220, EC 1.5.1.5). Catalysed by methylenetetrahydrofolate dehydrogenase (NADP+) / methenyltetrahydrofolate cyclohydrolase: LOCK919_1810.
- 5,10-Methylenetetrahydrofolate => 5-Methyltetrahydrofolate. 5-Methyltetrahydrofolate + NAD+ <=> 5,10-Methylenetetrahydrofolate + NADH + H+ (R07168, EC 1.5.1.54). Catalysed by methylenetetrahydrofolate reductase (NADH): LOCK919_0708.
- 3-Oxopropanoate => Acetyl-CoA. 3-Oxopropanoate + CoA + NAD+ <=> Acetyl-CoA + CO2 + NADH + H+ (R00705, EC 1.2.1.18, 1.2.1.27). Catalysed by malonate-semialdehyde dehydrogenase (acetylating) / methylmalonate-semialdehyde dehydrogenase: LOCK919_0244.
- 3-Oxopropanoate => Acetyl-CoA. 3-Oxopropanoate + CoA + NADP+ <=> Acetyl-CoA + CO2 + NADPH + H+ (R00706, EC 1.2.1.18). Catalysed by malonate-semialdehyde dehydrogenase (acetylating) / methylmalonate-semialdehyde dehydrogenase: LOCK919_0244.
- Oxaloacetate => Phosphoenolpyruvate. ATP + Oxaloacetate <=> ADP + Phosphoenolpyruvate + CO2 (R00341, EC 4.1.1.49). Catalysed by phosphoenolpyruvate carboxykinase (ATP): LOCK919_1994.
- Dihydrolipoylprotein => Lipoylprotein. Dihydrolipoylprotein + NAD+ <=> Lipoylprotein + NADH + H+ (R03815, EC 1.8.1.4). Catalysed by dihydrolipoyl dehydrogenase: LOCK919_1492, LOCK919_1621.
- D-Ribose 5-phosphate <=> 5-Phospho-alpha-D-ribose 1-diphosphate. ATP + D-Ribose 5-phosphate <=> AMP + 5-Phospho-alpha-D-ribose 1-diphosphate (R01049, EC 2.7.6.1). Catalysed by ribose-phosphate pyrophosphokinase: LOCK919_2804, LOCK919_3138.
- Pyruvate => Acetyl-CoA. Pyruvate + CoA + NAD+ <=> Acetyl-CoA + CO2 + NADH + H+ (R00209, EC 1.2.1.104). Catalysed by pyruvate dehydrogenase E1 component subunit alpha: LOCK919_1489; pyruvate dehydrogenase E1 component subunit beta: LOCK919_1490; dihydrolipoyl dehydrogenase: LOCK919_1492, LOCK919_1621; pyruvate dehydrogenase E2 component (dihydrolipoyllysine-residue acetyltransferase): LOCK919_1491.
- 2-Oxoglutarate => Succinyl-CoA. 2-Oxoglutarate + CoA + NAD+ <=> Succinyl-CoA + CO2 + NADH + H+ (R08549, EC 1.2.1.105). Catalysed by dihydrolipoyl dehydrogenase: LOCK919_1492, LOCK919_1621.
- alpha-D-Glucose 6-phosphate <=> beta-D-Fructose 6-phosphate (R02740, EC 5.3.1.9). Catalysed by glucose-6-phosphate isomerase: LOCK919_1285.
- L-Serine => Ammonia + Pyruvate. L-Serine <=> Pyruvate + Ammonia (R00220, EC 4.3.1.17, 4.3.1.19). Catalysed by L-serine dehydratase: LOCK919_1378, LOCK919_1379; threonine dehydratase: LOCK919_2354.
- D-Gluconic acid => 6-Phospho-D-gluconate. ATP + D-Gluconic acid <=> ADP + 6-Phospho-D-gluconate (R01737, EC 2.7.1.12). Catalysed by gluconokinase: LOCK919_0256.
- Links beta-D-Glucose and D-Glucono-1,5-lactone. beta-D-Glucose + NAD+ <=> D-Glucono-1,5-lactone + NADH + H+ (R01520, EC 1.1.1.47). Catalysed by glucose 1-dehydrogenase: LOCK919_2351.
- Links beta-D-Glucose and D-Glucono-1,5-lactone. beta-D-Glucose + NADP+ <=> D-Glucono-1,5-lactone + NADPH + H+ (R01521, EC 1.1.1.47). Catalysed by glucose 1-dehydrogenase: LOCK919_2351.

The pathway described above: Carbon metabolism - Lacticaseibacillus paracasei LOCK919
KEGG pathway lcl01200
Class: Pathway map

Carbon metabolism is the most basic aspect of life. This map presents an overall view of central carbon metabolism, where the number of carbons is shown for each compound denoted by a circle, excluding a cofactor (CoA, CoM, THF, or THMPT) that is replaced by an asterisk. The map contains carbon utilization pathways of glycolysis (map00010), pentose phosphate pathway (map00030), and citrate cycle (map00020), and six known carbon fixation pathways (map00710 and map00720) as well as some pathways of methane metabolism (map00680). The six carbon fixation pathways are: (1) reductive pentose phosphate cycle (Calvin cycle) in plants and cyanobacteria that perform oxygenic photosynthesis, (2) reductive citrate cycle in photosynthetic green sulfur bacteria and some chemolithoautotrophs, (3) 3-hydroxypropionate bi-cycle in photosynthetic green nonsulfur bacteria, two variants of 4-hydroxybutyrate pathways in Crenarchaeota called (4) hydroxypropionate-hydroxybutyrate cycle and (5) dicarboxylate-hydroxybutyrate cycle, and (6) reductive acetyl-CoA pathway in methanogenic bacteria.

[Modules complete in this genome]
- Cysteine biosynthesis, serine => cysteine (M00021)
- Formaldehyde assimilation, ribulose monophosphate pathway (M00345)
- Glycolysis, core module involving three-carbon compounds (M00002)
- PRPP biosynthesis, ribose-5P => PRPP (M00005)
- Pentose phosphate pathway, oxidative phase, glucose-6P => ribulose-5P (M00006)
- Glycolysis (Embden-Meyerhof pathway), glucose => pyruvate (M00001)
- Phosphate acetyltransferase-acetate kinase pathway, acetyl-CoA => acetate (M00579)
- Pentose phosphate pathway, archaea, fructose-6P => ribose-5P (M00580)
- Pyruvate oxidation, pyruvate => acetyl-CoA (M00307)
